Path2Models BMID000000141180: Folate biosynthesis
Organism: Spirochaeta coccoides (strain ATCC BAA-1237 / DSM 17374 / SPN1)
5 reactions and 4 genes.
The model assigns no subsystems; reactions are grouped by the KEGG pathway of their KEGG reaction, so a group may be only a fragment of its pathway. Arrows are two-way because the pipeline did not curate directions.

reaction | equation | compartment | EC | gene rule | PMID
MNXR32670_i: 7,8-dihydropteroate:L-glutamate ligase (ADP-forming) | H(+) + dihydrofolate(2-) + ADP + phosphate <=> ATP + L-glutamate + 7,8-dihydropteroate | intracellular | 6.3.2.12, 6.3.2.17 | Spico_0900 | -
MNXR36005_i: Tetrahydrofolyl-[Glu](n):L-glutamate gamma-ligase (ADP-forming) | Tetrahydrofolyl-[Glu](n) + ATP + L-glutamate <=> Tetrahydrofolyl-[Glu](n) + ADP + phosphate | intracellular | 6.3.2.17 | Spico_0900 | -
MNXR55940_i: Tetrahydrofolate:L-glutamate gamma-ligase (ADP-forming) | ATP + (6S)-5,6,7,8-tetrahydrofolate + L-glutamate <=> a tetrahydrofolate-glutamate + ADP + phosphate | intracellular | 6.3.2.17 | Spico_0900 | -
MNXR603_i: 2-Amino-4-hydroxy-6-(erythro-1,2,3-trihydroxypropyl) dihydropteridine triphosphate phosphohydrolase (alkaline optimum) | 3 H2O + 7,8-dihydroneopterin 3'-triphosphate(4-) <=> 2 H(+) + 3 phosphate + 7,8-dihydroneopterin | intracellular | 3.1.3.1 | Spico_0158 | -
MNXR61132_i: GTP 8,9-lyase (cyclic pyranopterin monophosphate-forming) | H2O + GTP <=> diphosphate(3-) + cyclic pyranopterin monophosphate hydrate | intracellular | 4.1.99.18 | Spico_0410 or Spico_0411 | -